One subsystem of blankName (saracardoso/Metabolic_Models), a genome-scale metabolic model of Homo sapiens: 4 reactions and 2 genes.

1. Protoporphyrinogen Oxidase, Mitochondrial, EC 1.3.3.4
   3 O2 + 2 protoporphyrinogen IX → 6 H2O + 2 protoporphyrin  (mitochondria)
   Genes: PPOX
   Evidence: PMID 8771201
   MetaNetX MNXR103128

2. Ferrochelatase, Mitochondrial, EC 4.99.1.1
   Fe2+ + protoporphyrin → 2 H+ + heme  (mitochondria)
   Genes: FECH
   Evidence: PMID 7983009
   Rhea 22586, 22584; MetaNetX MNXR99471 Closed in the default model.

3. Protoporphyrinogen Oxidase (Aerobic)
   1.5 O2 + protoporphyrinogen IX → 3 H2O + protoporphyrin  (cytosol)
   Evidence: PMID 21749716
   MetaNetX MNXR103128 Closed in the default model.

4. Ferrochelatase, Cytosol
   Fe2+ + protoporphyrin → 2 H+ + heme  (cytosol)
   Evidence: PMID 21749716
   MetaNetX MNXR99471

Subsystem: Heme synthesis